# Pentose phosphate pathway - Kitasatospora sp. NA04385
KEGG pathway kis00030
Organism: Kitasatospora sp. NA04385 (Prokaryotes > Bacteria > Actinomycetota > Kitasatospora)
Genes are placed on KEGG's reference pathway by orthology. The organism may not use every step.
Only part of this genome's gene assignments is listed here.
Class: Metabolism > Carbohydrate metabolism

## Pentose phosphate pathway, non-oxidative phase, fructose-6P => ribose-5P (module M00007, complete in this genome)
1) D-Fructose 6-phosphate + D-Glyceraldehyde 3-phosphate <=> D-Erythrose 4-phosphate + D-Xylulose 5-phosphate (R01067, EC 2.2.1.1). Catalysed by transketolase: HUT16_25860, HUT16_36700.
2) D-Erythrose 4-phosphate + D-Fructose 6-phosphate <=> Sedoheptulose 7-phosphate + D-Glyceraldehyde 3-phosphate. Sedoheptulose 7-phosphate + D-Glyceraldehyde 3-phosphate <=> D-Erythrose 4-phosphate + D-Fructose 6-phosphate (R08575, EC 2.2.1.2). Catalysed by transaldolase: tal (HUT16_25855).
3) Sedoheptulose 7-phosphate + D-Glyceraldehyde 3-phosphate <=> D-Ribose 5-phosphate + D-Xylulose 5-phosphate (R01641, EC 2.2.1.1). Catalysed by transketolase: HUT16_25860, HUT16_36700.
4) D-Xylulose 5-phosphate <=> D-Ribulose 5-phosphate. D-Ribulose 5-phosphate <=> D-Xylulose 5-phosphate (R01529, EC 5.1.3.1). Catalysed by ribulose-phosphate 3-epimerase: rpe (HUT16_05505).
5) D-Ribulose 5-phosphate <=> D-Ribose 5-phosphate. Reaction R01056.

## Pentose phosphate pathway (Pentose phosphate cycle) (module M00004, partly present)
1) beta-D-Glucose 6-phosphate => D-Glucono-1,5-lactone 6-phosphate. Reaction R02736 or R10907.
2) D-Glucono-1,5-lactone 6-phosphate => 6-Phospho-D-gluconate. D-Glucono-1,5-lactone 6-phosphate + H2O <=> 6-Phospho-D-gluconate (R02035, EC 3.1.1.31). Catalysed by 6-phosphogluconolactonase: pgl (HUT16_25840).
3) 6-Phospho-D-gluconate => D-Ribulose 5-phosphate. 6-Phospho-D-gluconate + NADP+ <=> D-Ribulose 5-phosphate + CO2 + NADPH + H+ (R01528, EC 1.1.1.44). Catalysed by 6-phosphogluconate dehydrogenase: gnd (HUT16_18380). Alternatively: 6-Phospho-D-gluconate + NAD+ <=> D-Ribulose 5-phosphate + CO2 + NADH + H+ (R10221, EC 1.1.1.343). Catalysed by 6-phosphogluconate dehydrogenase: gnd.
4) D-Ribulose 5-phosphate <=> D-Xylulose 5-phosphate. Reaction R01529 (rpe), as in step 4 of module M00007.
5) From the product of step 3: D-Ribulose 5-phosphate <=> D-Ribose 5-phosphate. Reaction R01056.
6) D-Ribose 5-phosphate + D-Xylulose 5-phosphate <=> Sedoheptulose 7-phosphate + D-Glyceraldehyde 3-phosphate. Reaction R01641 (HUT16_25860, HUT16_36700), as in step 3 of module M00007.
7) Sedoheptulose 7-phosphate + D-Glyceraldehyde 3-phosphate <=> D-Erythrose 4-phosphate + D-Fructose 6-phosphate. Reaction R08575 (tal), as in step 2 of module M00007.
8) D-Erythrose 4-phosphate + D-Xylulose 5-phosphate <=> D-Fructose 6-phosphate + D-Glyceraldehyde 3-phosphate. Reaction R01067 (HUT16_25860, HUT16_36700), as in step 1 of module M00007.
9) D-Fructose 6-phosphate <=> alpha-D-Glucose 6-phosphate. alpha-D-Glucose 6-phosphate <=> D-Fructose 6-phosphate (R13199, EC 5.3.1.9). Catalysed by glucose-6-phosphate isomerase: pgi (HUT16_11770).
10) alpha-D-Glucose 6-phosphate <=> beta-D-Glucose 6-phosphate (R02739, EC 5.3.1.9). Catalysed by glucose-6-phosphate isomerase: pgi.

## Further reactions
  D-Fructose 6-phosphate => D-Fructose 1,6-bisphosphate. ATP + D-Fructose 6-phosphate <=> ADP + D-Fructose 1,6-bisphosphate (R00756, EC 2.7.1.11). Catalysed by ATP-dependent phosphofructokinase / diphosphate-dependent phosphofructokinase: HUT16_03440.
  D-Fructose 6-phosphate <=> D-Fructose 1,6-bisphosphate. Diphosphate + D-Fructose 6-phosphate <=> Orthophosphate + D-Fructose 1,6-bisphosphate (R00764, EC 2.7.1.90). Catalysed by ATP-dependent phosphofructokinase / diphosphate-dependent phosphofructokinase: HUT16_03440.
  D-Fructose 1,6-bisphosphate => D-Fructose 6-phosphate. D-Fructose 1,6-bisphosphate + H2O <=> D-Fructose 6-phosphate + Orthophosphate (R00762, EC 3.1.3.11). Catalysed by fructose-1,6-bisphosphatase II: glpX (HUT16_21910).
  alpha-D-Glucose 6-phosphate <=> beta-D-Fructose 6-phosphate (R02740, EC 5.3.1.9). Catalysed by glucose-6-phosphate isomerase: pgi.
  D-Ribose <=> D-Ribose 5-phosphate. ATP + D-Ribose <=> ADP + D-Ribose 5-phosphate (R01051, EC 2.7.1.15). Catalysed by ribokinase: HUT16_06175.
  2-Deoxy-D-ribose 5-phosphate <=> D-Glyceraldehyde 3-phosphate. 2-Deoxy-D-ribose 5-phosphate <=> D-Glyceraldehyde 3-phosphate + Acetaldehyde (R01066, EC 4.1.2.4). Catalysed by deoxyribose-phosphate aldolase: deoC (HUT16_13015).
  Deoxyribose <=> 2-Deoxy-D-ribose 5-phosphate. 2-Deoxy-D-ribose 5-phosphate + ADP <=> Deoxyribose + ATP (R02750, EC 2.7.1.15). Catalysed by ribokinase: HUT16_06175.

## Modules complete in this genome
  Pentose phosphate pathway, non-oxidative phase, fructose-6P => ribose-5P (M00007)
